Cardiolipin Biosynthesis CL(i-12:0/14:0/19:0/22:0) (SMP0231017)

Organism: Homo sapiens
Category: Metabolite Pathway / Metabolic

Reactions among these elements:
1. Dihydroxyacetone phosphate + NADH => Glycerol 3-phosphate + NAD; catalysed by Glycerol-3-phosphate dehydrogenase [NAD(+)], cytoplasmic (GPD1)
2. Isododecanoyl-CoA + Glycerol 3-phosphate => Coenzyme A + LysoPA(i-12:0/0:0); catalysed by Glycerol-3-phosphate acyltransferase (GPAM)

Proteins:
Glycerol-3-phosphate dehydrogenase [NAD(+)], cytoplasmic (GPD1, P21695); 1-Acyl-sn-glycerol-3-phosphate acyltransferase epsilon (AGPAT5, Q9NUQ2); Phosphatidate cytidylyltransferase 2 (CDS2, O95674); CDP-diacylglycerol--glycerol-3-phosphate 3-phosphatidyltransferase, mitochondrial (PGS1, Q32NB8); Phosphatidylglycerophosphatase and protein-tyrosine phosphatase 1 (PTPMT1, Q8WUK0); Cardiolipin synthase (CRLS1, Q9UJA2); Glycerol-3-phosphate acyltransferase

Genes in the diagram:
GPAM

Metabolites:
Coenzyme A; Cytidine monophosphate; Cytidine triphosphate; Dihydroxyacetone phosphate; Glycerol 3-phosphate; Hydrogen Ion; Isododecanoyl-CoA; LysoPA(i-12:0/0:0); NAD; NADH; PG(16:0/16:0); Phosphate; Pyrophosphate; Tetradecanoyl-CoA ; Water

Summary:
Cardiolipin (CL) is an important component of the inner mitochondrial membrane where it constitutes about 20% of the total lipid composition. It is essential for the optimal function of numerous enzymes that are involved in mitochondrial energy metabolism (Wikipedia). Cardiolipin biosynthesis occurs mainly in the mitochondria, but there also exists an alternative synthesis route for CDP-diacylglycerol that takes place in the endoplasmic reticulum. This second route may supplement this pathway. All membrane-localized enzymes are coloured dark green in the image. First, dihydroxyacetone phosphate (or glycerone phosphate) from glycolysis is used by the cytosolic enzyme glycerol-3-phosphate dehydrogenase [NAD(+)] to synthesize sn-glycerol 3-phosphate. Second, the mitochondrial outer membrane enzyme glycerol-3-phosphate acyltransferase esterifies an acyl-group to the sn-1 position of sn-glycerol 3-phosphate to form 1-acyl-sn-glycerol 3-phosphate (lysophosphatidic acid or LPA). Third, the enzyme 1-acyl-sn-glycerol-3-phosphate acyltransferase converts LPA into phosphatidic acid (PA or 1,2-diacyl-sn-glycerol 3-phosphate) by esterifying an acyl-group to the sn-2 position of the glycerol backbone. PA is then transferred to the inner mitochondrial membrane to continue cardiolipin synthesis. Fourth, magnesium-dependent phosphatidate cytidylyltransferase catalyzes the conversion of PA into CDP-diacylglycerol. Fifth, CDP-diacylglycerol--glycerol-3-phosphate 3-phosphatidyltransferase synthesizes phosphatidylglycerophosphate (PGP). Sixth, phosphatidylglycerophosphatase and protein-tyrosine phosphatase dephosphorylates PGP to form phosphatidylglycerol (PG). Last, cardiolipin synthase catalyzes the synthesis of cardiolipin by transferring a phosphatidyl group from a second CDP-diacylglycerol to PG. It requires a divalent metal cation cofactor.

References:
PMID 16678169, PMID 21173190, PMID 22409430, PMID 18238778, PMID 16460752, PMID 24549054, PMID 7772607, PMID 14702039, PMID 17974005